# Cardiolipin Biosynthesis CL(10:0/10:0/12:0/22:0) (SMP0175352)

Organism: Homo sapiens
Category: Metabolic

## Summary
Cardiolipin (CL) is an important component of the inner mitochondrial membrane where it constitutes about 20% of the total lipid composition. It is essential for the optimal function of numerous enzymes that are involved in mitochondrial energy metabolism (Wikipedia). Cardiolipin biosynthesis occurs mainly in the mitochondria, but there also exists an alternative synthesis route for CDP-diacylglycerol that takes place in the endoplasmic reticulum. This second route may supplement this pathway. All membrane-localized enzymes are coloured dark green in the image. First, dihydroxyacetone phosphate (or glycerone phosphate) from glycolysis is used by the cytosolic enzyme glycerol-3-phosphate dehydrogenase [NAD(+)] to synthesize sn-glycerol 3-phosphate. Second, the mitochondrial outer membrane enzyme glycerol-3-phosphate acyltransferase esterifies an acyl-group to the sn-1 position of sn-glycerol 3-phosphate to form 1-acyl-sn-glycerol 3-phosphate (lysophosphatidic acid or LPA). Third, the enzyme 1-acyl-sn-glycerol-3-phosphate acyltransferase converts LPA into phosphatidic acid (PA or 1,2-diacyl-sn-glycerol 3-phosphate) by esterifying an acyl-group to the sn-2 position of the glycerol backbone. PA is then transferred to the inner mitochondrial membrane to continue cardiolipin synthesis. Fourth, magnesium-dependent phosphatidate cytidylyltransferase catalyzes the conversion of PA into CDP-diacylglycerol. Fifth, CDP-diacylglycerol--glycerol-3-phosphate 3-phosphatidyltransferase synthesizes phosphatidylglycerophosphate (PGP). Sixth, phosphatidylglycerophosphatase and protein-tyrosine phosphatase dephosphorylates PGP to form phosphatidylglycerol (PG). Last, cardiolipin synthase catalyzes the synthesis of cardiolipin by transferring a phosphatidyl group from a second CDP-diacylglycerol to PG. It requires a divalent metal cation cofactor.

## Proteins
Glycerol-3-phosphate dehydrogenase [NAD(+)], cytoplasmic (GPD1, P21695); 1-Acyl-sn-glycerol-3-phosphate acyltransferase epsilon (AGPAT5, Q9NUQ2); Phosphatidate cytidylyltransferase 2 (CDS2, O95674); CDP-diacylglycerol--glycerol-3-phosphate 3-phosphatidyltransferase, mitochondrial (PGS1, Q32NB8); Phosphatidylglycerophosphatase and protein-tyrosine phosphatase 1 (PTPMT1, Q8WUK0); Cardiolipin synthase (CRLS1, Q9UJA2); Glycerol-3-phosphate acyltransferase

## Genes in the diagram
GPAM

## Metabolites
CDP-DG(10:0/10:0); CDP-DG(12:0/22:0); Coenzyme A; Cytidine monophosphate; Cytidine triphosphate; Decanoyl-CoA; Dihydroxyacetone phosphate; Glycerol 3-phosphate; Hydrogen Ion; LysoPA(10:0/0:0); NAD; NADH; PA(10:0/10:0); PG(16:0/16:0); PGP(10:0/10:0); Phosphate; Pyrophosphate; Water

## Reactions among these elements
1. Dihydroxyacetone phosphate + NADH => Glycerol 3-phosphate + NAD; enzyme: Glycerol-3-phosphate dehydrogenase [NAD(+)], cytoplasmic (GPD1)
2. Decanoyl-CoA + Glycerol 3-phosphate => Coenzyme A + LysoPA(10:0/0:0); enzyme: Glycerol-3-phosphate acyltransferase (GPAM), glycerol-3-phosphate acyltransferase
3. LysoPA(10:0/0:0) + Decanoyl-CoA => Coenzyme A + PA(10:0/10:0); enzyme: 1-Acyl-sn-glycerol-3-phosphate acyltransferase epsilon

## References
PMID 16678169, PMID 21173190, PMID 22409430, PMID 16460752, PMID 24549054, PMID 7772607, PMID 14702039, PMID 17974005